One subsystem of Achromobacter xylosoxidans GCA_001299215.1 (cristalzucsd/Achromobacter_xylosoxidans), a genome-scale metabolic model of Achromobacter xylosoxidans: 10 reactions and 14 genes.
The model file names no subsystems; reactions are grouped by the subsystem or pathway that their identifiers have in BiGG, VMH, KEGG or MetaCyc, so a group may be only a fragment of its pathway.

1. Acetyl-CoA synthetase, EC 6.2.1.1
   Acetate + ATP + CoA → Acetyl-CoA + Diphosphate + AMP  (cytoplasm)
   Genes: G_CUK11505__46__1 or G_CUK11274__46__1 or G_CUK10802__46__1 or G_CUK16702__46__1

2. Acetaldehyde dehydrogenase (acetylating), EC 1.2.1.10
   NAD+ + CoA + Acetaldehyde ⇌ H+ + Acetyl-CoA + NADH  (cytoplasm)
   Genes: G_CUJ99595__46__1

3. Phosphotransacetylase, EC 2.3.1.8
   Acetyl-CoA + Phosphate ⇌ Acetyl phosphate + CoA  (cytoplasm)
   Genes: G_CUK11136__46__1 or G_CUJ96056__46__1 or G_CUJ89871__46__1 or G_CUK11136__46__1 or G_CUJ96056__46__1 or G_CUJ89871__46__1

4. Acetate kinase, EC 2.7.2.15, 2.7.2.1
   Acetate + ATP ⇌ Acetyl phosphate + ADP  (cytoplasm)
   Genes: G_CUJ89956__46__1 or G_CUJ89956__46__1

5. Pyruvate synthase
   2 Flavodoxin semi oxidized + Pyruvate + CoA ⇌ 2 Flavodoxin reduced + H+ + Acetyl-CoA + CO2  (cytoplasm)

6. Alcohol dehydrogenase (ethanol), EC 1.1.1.71, 1.1.1.1
   NAD+ + Ethanol ⇌ H+ + NADH + Acetaldehyde  (cytoplasm)
   Genes: G_CUJ99595__46__1 or G_CUJ90415__46__1 or G_CUK05222__46__1

7. Oxaloacetate decarboxylase, EC 4.1.1.3, 1.1.1.38, 1.1.1.40
   H+ + Oxaloacetate → Pyruvate + CO2  (cytoplasm)
   Genes: G_CUK21654__46__1

8. Pyruvate formate lyase, EC 2.3.1.54
   Pyruvate + CoA → Acetyl-CoA + Formate  (cytoplasm)

9. Formate-hydrogen lyase
   H+ + Formate → Hydrogen + CO2  (cytoplasm)
   Genes: G_CUK12177__46__1 Closed in the default model.

10. D-lactate dehydrogenase, EC 1.1.1.28
   NAD+ + D-Lactate ⇌ H+ + Pyruvate + NADH  (cytoplasm)
   Genes: G_CUK16775__46__1

Subsystem: Pyruvate metabolism